One subsystem of AGORA2 Streptococcus pneumoniae G54, a genome-scale metabolic model of Streptococcus pneumoniae G54, version 2.01: 126 reactions and 18 genes.

- 14-methyl-hexa-decanoyl-ACP + CoA ⇌ acyl carrier protein + fa12coa,Anteiso-C17:0 CoA Anteisoheptadecanoyl-CoA in the cytosol. 14-methyl-hexa-decanoyl-ACP[acyl-carrier-protein] transferase (EC 2.3.1.180), encoded by g.1878.peg.1329.
- 2-methylbutanoyl-CoA(4-) + acyl carrier protein ⇌ 2-methylbutanoyl-ACP,2-methylbutyryl-ACP + CoA in the cytosol. 2-methylbutanoyl-CoA[acyl-carrier-protein] transferase (EC 2.3.1.180), encoded by g.1878.peg.1329.
- 12-methyl-tetra-decanoyl-ACP + CoA ⇌ acyl carrier protein + fa4coa,Anteiso-C15:0 CoA Anteisopentadecanoyl-CoA in the cytosol. 12-methyl-tetra-decanoyl-ACP[acyl-carrier-protein] transferase (EC 2.3.1.180), encoded by g.1878.peg.1329.
- acyl carrier protein + isobutyryl-CoA(4-) ⇌ 2-methylpropionyl-ACP,isobutyryl-ACP + CoA in the cytosol. 2-methylpropionyl-CoA[acyl-carrier-protein] transferase (EC 2.3.1.180), encoded by g.1878.peg.1329.
- 14-methyl-pentadecanoyl-ACP + CoA ⇌ acyl carrier protein + fa6coa,Iso-C16:0 CoA Isohexadecanoyl-CoA in the cytosol. 14-methyl-pentadecanoyl-ACP[acyl-carrier-protein] transferase (EC 2.3.1.180), encoded by g.1878.peg.1329.
- 15-methyl-hexa-decanoyl-ACP + CoA ⇌ acyl carrier protein + fa11coa, Iso-C17:0 CoA Isoheptadecanoyl-CoA in the cytosol. 15-methyl-hexa-decanoyl-ACP[acyl-carrier-protein] transferase (EC 2.3.1.180), encoded by g.1878.peg.1329.
- 13-methyl-tetra-decanoyl-ACP + CoA ⇌ acyl carrier protein + fa3coa,Iso-C15:0 CoA Isopentadecanoyl-CoA in the cytosol. 13-methyl-tetra-decanoyl-ACP[acyl-carrier-protein] transferase (EC 2.3.1.180), encoded by g.1878.peg.1329.
- 12-methyl-tridecanoyl-ACP + CoA ⇌ acyl carrier protein + fa1coa,Iso-C14:0 CoA Isotetradecanoyl-CoA in the cytosol. 12-methyl-tridecanoyl-ACP[acyl-carrier-protein] transferase (EC 2.3.1.180), encoded by g.1878.peg.1329.
- acyl carrier protein + Isovaleryl-CoA ⇌ 3-methylbutanoyl-ACP,isovaleryl-ACP + CoA in the cytosol. 3-methylbutanoyl-CoA[acyl-carrier-protein] transferase (EC 2.3.1.180), encoded by g.1878.peg.1329.
- CoA + Palmitoyl-ACP (n-C16:0ACP) ⇌ acyl carrier protein + Palmitoyl-CoA (n-C16:0CoA) in the cytosol. hexadecanoyl-ACP[acyl-carrier-protein] transferase (EC 2.3.1.180), encoded by g.1878.peg.1329.
- CoA + Octadecanoyl-ACP (n-C18:0ACP) ⇌ acyl carrier protein + Stearoyl-CoA (n-C18:0CoA) in the cytosol. stearyl-ACP[acyl-carrier-protein] transferase (EC 2.3.1.180), encoded by g.1878.peg.1329.
- CoA + Myristoyl-ACP (n-C14:0ACP) ⇌ acyl carrier protein + Tetradecanoyl-CoA (n-C14:0CoA) in the cytosol. tetradecanoyl-ACP[acyl-carrier-protein] transferase (EC 2.3.1.180), encoded by g.1878.peg.1329.
- 1-tetradecanoyl-sn-glycerol 3-phosphate + Tetradecanoyl-CoA (n-C14:0CoA) → CoA + 1,2-ditetradecanoyl-sn-glycerol 3-phosphate in the cytosol. myristoyl-1-acylglycerol-3-phosphate O-acyltransferase (EC 2.3.1.51), encoded by g.1878.peg.508.
- CTP + H+ + 1,2-ditetradecanoyl-sn-glycerol 3-phosphate → CDP-1,2-ditetradecanoylglycerol + Diphosphate in the cytosol. CDP-diacylglycerol synthetase (n-C14:0) (EC 2.7.7.41), encoded by g.1878.peg.1142.
- CDP-1,2-ditetradecanoylglycerol + Glycerol 3-phosphate → CMP + H+ + Phosphatidylglycerophosphate (ditetradecanoyl, n-C14:0) in the cytosol. Phosphatidylglycerol synthase (n-C14:0) (EC 2.7.8.5), encoded by g.1878.peg.1531.
- H2O + Phosphatidylglycerophosphate (ditetradecanoyl, n-C14:0) → Phosphatidylglycerol (ditetradecanoyl, n-C14:0) + phosphate in the cytosol. phosphatidylglycerol phosphate phosphatase (n-C14:0) (EC 3.1.3.27), encoded by g.1878.peg.241.
- 2 Phosphatidylglycerol (ditetradecanoyl, n-C14:0) ⇌ cardiolipin (tetratetradecanoyl, n-C14:0) + Glycerol in the cytosol. myristoyl-cardiolipin synthase (EC 2.7.8.-), encoded by g.1878.peg.1710.
- 2 Phosphatidylglycerol (dihexadecanoyl, n-C16:0) ⇌ cardiolipin (tetrahexadecanoyl, n-C16:0) + Glycerol in the cytosol. palmitoyl-cardiolipin synthase (EC 2.7.8.-), encoded by g.1878.peg.1710.
- 2 Phosphatidylglycerol (dioctadecanoyl, n-C18:0) ⇌ cardiolipin (tetraoctadecanoyl, n-C18:0) + Glycerol in the cytosol. stearoyl-cardiolipin synthase (EC 2.7.8.-), encoded by g.1878.peg.1710.
- 2 Phosphatidylglycerol (12-methyl-tetradecanoyl, anteiso-C15) ⇌ cardiolipin (12-methyl-tetradecanoyl, anteiso-C15) + Glycerol in the cytosol. anteisopentadecanoyl-cardiolipin synthase (EC 2.7.8.-), encoded by g.1878.peg.1710.
- 2 Phosphatidylglycerol (14-methyl-hexadecanoyl, anteiso-C17) ⇌ cardiolipin (14-methyl-hexadecanoyl, anteiso-C17) + Glycerol in the cytosol. anteisoheptadecanoyl-cardiolipin synthase (EC 2.7.8.-), encoded by g.1878.peg.1710.
- 2 Phosphatidylglycerol (12-methyltridecanoyl, iso-C14) ⇌ cardiolipin (12-methyl-tridecanoyl, iso-C14) + Glycerol in the cytosol. isotetradecanoyl-cardiolipin synthase (EC 2.7.8.-), encoded by g.1878.peg.1710.
- 2 Phosphatidylglycerol (13-methyltetradecanoyl, iso-C15) ⇌ cardiolipin (13-methyl-tetradecanoyl, iso-C15) + Glycerol in the cytosol. isopentadecanoyl-cardiolipin synthase (EC 2.7.8.-), encoded by g.1878.peg.1710.
- 2 Phosphatidylglycerol (14-methylpentadecanoyl, iso-C16) ⇌ cardiolipin (14-methyl-pentadecanoyl, iso-C16) + Glycerol in the cytosol. isohexadecanoyl-cardiolipin synthase (EC 2.7.8.-), encoded by g.1878.peg.1710.
- 2 Phosphatidylglycerol (15-methyl-hexadecanoyl, iso-C17) ⇌ cardiolipin (15-methyl-hexadecanoyl, iso-C17) + Glycerol in the cytosol. isoheptadecanoyl-cardiolipin synthase (EC 2.7.8.-), encoded by g.1878.peg.1710.
- Glycerol + NAD+ → glycerone + H+ + NADH in the cytosol. Glycerol dehydrogenase (EC 1.1.1.6), encoded by g.1878.peg.1376 or g.1878.peg.1376.
- ATP + glycerone → ADP + Dihydroxyacetone phosphate + H+ in the cytosol. dihydroxyacetone kinase (EC 2.7.1.29), encoded by g.1878.peg.646.
- Glycerol 3-phosphate + NAD+ ⇌ Dihydroxyacetone phosphate + H+ + NADH in the cytosol. Glycerol-3-Phosphate Dehydrogenase (NAD) (EC 1.1.1.94), encoded by g.1878.peg.1119 or g.1878.peg.1119.
- ATP + Glycerol → ADP + Glycerol 3-phosphate + H+ in the cytosol. Glycerol Kinase (EC 2.7.1.30), encoded by g.1878.peg.1484.
- Dodecanoyl-ACP (n-C12:0ACP) + Glycerol 3-phosphate → 1-acyl-sn-glycerol 3-phosphate(2-) + acyl carrier protein in the cytosol. glycerol-3-phosphate acyltransferase (C12:0) (EC 2.3.1.15), encoded by g.1878.peg.1932 and g.1878.peg.2051.
- 1-acyl-sn-glycerol 3-phosphate(2-) + Dodecanoyl-ACP (n-C12:0ACP) → acyl carrier protein + 1,2-didodecanoyl-sn-glycerol 3-phosphate in the cytosol. 1-tetradecanoyl-sn-glycerol 3-phosphate O-acyltransferase (n-C12:0) (EC 2.3.1.51), encoded by g.1878.peg.508.
- CTP + H+ + 1,2-didodecanoyl-sn-glycerol 3-phosphate → CDP-1,2-didodecanoylglycerol + Diphosphate in the cytosol. CDP-diacylglycerol synthetase (n-C12:0) (EC 2.7.7.41), encoded by g.1878.peg.1142.
- CDP-1,2-didodecanoylglycerol + Glycerol 3-phosphate → CMP + H+ + Phosphatidylglycerophosphate (didodecanoyl, n-C12:0) in the cytosol. Phosphatidylglycerol synthase (n-C12:0) (EC 2.7.8.5), encoded by g.1878.peg.1531.
- H2O + Phosphatidylglycerophosphate (didodecanoyl, n-C12:0) → Phosphatidylglycerol (didodecanoyl, n-C12:0) + phosphate in the cytosol. phosphatidylglycerol phosphate phosphatase (n-C14:0) (EC 3.1.3.27), encoded by g.1878.peg.241.
- Glycerol 3-phosphate + Myristoyl-ACP (n-C14:0ACP) → 1-tetradecanoyl-sn-glycerol 3-phosphate + acyl carrier protein in the cytosol. glycerol-3-phosphate acyltransferase (C14:0) (EC 2.3.1.15), encoded by g.1878.peg.2051 and g.1878.peg.1932.
- 1-tetradecanoyl-sn-glycerol 3-phosphate + Myristoyl-ACP (n-C14:0ACP) → acyl carrier protein + 1,2-ditetradecanoyl-sn-glycerol 3-phosphate in the cytosol. 1-tetradecanoyl-sn-glycerol 3-phosphate O-acyltransferase (n-C14:0) (EC 2.3.1.51), encoded by g.1878.peg.508.
- Glycerol 3-phosphate + cis-tetradec-7-enoyl-[acyl-carrier protein] (n-C14:1) → 1-tetradec-7-enoyl-sn-glycerol 3-phosphate + acyl carrier protein in the cytosol. glycerol-3-phosphate acyltransferase (C14:1) (EC 2.3.1.15), encoded by g.1878.peg.2051 and g.1878.peg.1932.
- 1-tetradec-7-enoyl-sn-glycerol 3-phosphate + cis-tetradec-7-enoyl-[acyl-carrier protein] (n-C14:1) → acyl carrier protein + 1,2-ditetradec-7-enoyl-sn-glycerol 3-phosphate in the cytosol. 1-tetradec-7-enoyl-sn-glycerol 3-phosphate O-acyltransferase (n-C14:1) (EC 2.3.1.51), encoded by g.1878.peg.508.
- CTP + H+ + 1,2-ditetradec-7-enoyl-sn-glycerol 3-phosphate → CDP-1,2-ditetradec-7-enoylglycerol + Diphosphate in the cytosol. CDP-diacylglycerol synthetase (n-C14:1) (EC 2.7.7.41), encoded by g.1878.peg.1142.
- CDP-1,2-ditetradec-7-enoylglycerol + Glycerol 3-phosphate → CMP + H+ + Phosphatidylglycerophosphate (ditetradec-7-enoyl, n-C14:1) in the cytosol. Phosphatidylglycerol synthase (n-C14:1) (EC 2.7.8.5), encoded by g.1878.peg.1531.
- H2O + Phosphatidylglycerophosphate (ditetradec-7-enoyl, n-C14:1) → Phosphatidylglycerol (ditetradec-7-enoyl, n-C14:1) + phosphate in the cytosol. phosphatidylglycerol phosphate phosphatase (n-C14:1) (EC 3.1.3.27), encoded by g.1878.peg.241.
- Glycerol 3-phosphate + Palmitoyl-ACP (n-C16:0ACP) → 1-hexadecanoyl-sn-glycerol 3-phosphate + acyl carrier protein in the cytosol. glycerol-3-phosphate acyltransferase (C16:0) (EC 2.3.1.15), encoded by g.1878.peg.2051 and g.1878.peg.1932.
- 1-hexadecanoyl-sn-glycerol 3-phosphate + Palmitoyl-CoA (n-C16:0CoA) → CoA + 1,2-dihexadecanoyl-sn-glycerol 3-phosphate in the cytosol. palmitoyl-1-acylglycerol-3-phosphate O-acyltransferase (EC 2.3.1.51), encoded by g.1878.peg.508.
- CTP + H+ + 1,2-dihexadecanoyl-sn-glycerol 3-phosphate → CDP-1,2-dihexadecanoylglycerol + Diphosphate in the cytosol. CDP-diacylglycerol synthetase (n-C16:0) (EC 2.7.7.41), encoded by g.1878.peg.1142.
- CDP-1,2-dihexadecanoylglycerol + Glycerol 3-phosphate → CMP + H+ + Phosphatidylglycerophosphate (dihexadecanoyl, n-C16:0) in the cytosol. Phosphatidylglycerol synthase (n-C16:0) (EC 2.7.8.5), encoded by g.1878.peg.1531.
- H2O + Phosphatidylglycerophosphate (dihexadecanoyl, n-C16:0) → Phosphatidylglycerol (dihexadecanoyl, n-C16:0) + phosphate in the cytosol. phosphatidylglycerol phosphate phosphatase (n-C16:0) (EC 3.1.3.27), encoded by g.1878.peg.241.
- 1-hexadecanoyl-sn-glycerol 3-phosphate + Palmitoyl-ACP (n-C16:0ACP) → acyl carrier protein + 1,2-dihexadecanoyl-sn-glycerol 3-phosphate in the cytosol. 1-hexadecanoyl-sn-glycerol 3-phosphate O-acyltransferase (n-C16:0) (EC 2.3.1.51), encoded by g.1878.peg.508.
- Glycerol 3-phosphate + cis-hexadec-9-enoyl-[acyl-carrier protein] (n-C16:1) → 1-hexadec-9-enoyl-sn-glycerol 3-phosphate + acyl carrier protein in the cytosol. glycerol-3-phosphate acyltransferase (C16:1) (EC 2.3.1.15), encoded by g.1878.peg.1932 and g.1878.peg.2051.
- 1-hexadec-9-enoyl-sn-glycerol 3-phosphate + cis-hexadec-9-enoyl-[acyl-carrier protein] (n-C16:1) → acyl carrier protein + 1,2-dihexadec-9-enoyl-sn-glycerol 3-phosphate in the cytosol. 1-hexadec-7-enoyl-sn-glycerol 3-phosphate O-acyltransferase (n-C16:1) (EC 2.3.1.51), encoded by g.1878.peg.508.
- CTP + H+ + 1,2-dihexadec-9-enoyl-sn-glycerol 3-phosphate → CDP-1,2-dihexadec-9-enoylglycerol + Diphosphate in the cytosol. CDP-diacylglycerol synthetase (n-C16:1) (EC 2.7.7.41), encoded by g.1878.peg.1142.
- CDP-1,2-dihexadec-9-enoylglycerol + Glycerol 3-phosphate → CMP + H+ + Phosphatidylglycerophosphate (dihexadec-9-enoyl, n-C16:1) in the cytosol. Phosphatidylglycerol synthase (n-C16:1) (EC 2.7.8.5), encoded by g.1878.peg.1531.
- H2O + Phosphatidylglycerophosphate (dihexadec-9-enoyl, n-C16:1) → Phosphatidylglycerol (dihexadec-9-enoyl, n-C16:1) + phosphate in the cytosol. phosphatidylglycerol phosphate phosphatase (n-C16:1) (EC 3.1.3.27), encoded by g.1878.peg.241.
- Glycerol 3-phosphate + Octadecanoyl-ACP (n-C18:0ACP) → 1-octadecanoyl-sn-glycerol 3-phosphate + acyl carrier protein in the cytosol. glycerol-3-phosphate acyltransferase (C18:0) (EC 2.3.1.15), encoded by g.1878.peg.1932 and g.1878.peg.2051.
- 1-octadecanoyl-sn-glycerol 3-phosphate + Stearoyl-CoA (n-C18:0CoA) → CoA + 1,2-dioctadecanoyl-sn-glycerol 3-phosphate in the cytosol. stearoyl-1-acylglycerol-3-phosphate O-acyltransferase (EC 2.3.1.51), encoded by g.1878.peg.508.
- CTP + H+ + 1,2-dioctadecanoyl-sn-glycerol 3-phosphate → CDP-1,2-dioctadecanoylglycerol + Diphosphate in the cytosol. CDP-diacylglycerol synthetase (n-C18:0) (EC 2.7.7.41), encoded by g.1878.peg.1142.
- CDP-1,2-dioctadecanoylglycerol + Glycerol 3-phosphate → CMP + H+ + Phosphatidylglycerophosphate (dioctadecanoyl, n-C18:0) in the cytosol. Phosphatidylglycerol synthase (n-C18:0) (EC 2.7.8.5), encoded by g.1878.peg.1531.
- H2O + Phosphatidylglycerophosphate (dioctadecanoyl, n-C18:0) → Phosphatidylglycerol (dioctadecanoyl, n-C18:0) + phosphate in the cytosol. phosphatidylglycerol phosphate phosphatase (n-C18:0) (EC 3.1.3.27), encoded by g.1878.peg.241.
- CDP-1,2-dioctadecanoylglycerol + L-serine → CMP + H+ + phosphatidylserine (dioctadecanoyl, n-C18:0) in the cytosol. Phosphatidylserine syntase (n-C18:0) (EC 2.7.8.8), no gene assigned.
- H+ + phosphatidylserine (dioctadecanoyl, n-C18:0) → CO2 + phosphatidylethanolamine (dioctadecanoyl, n-C18:0) in the cytosol. Phosphatidylserine decarboxylase (n-C18:0) (EC 4.1.1.65), no gene assigned.
- H2O + 1,2-dioctadecanoyl-sn-glycerol 3-phosphate → 1,2-Diacyl-sn-glycerol (dioctadecanoyl, n-C18:0) + phosphate in the cytosol. Phosphatidate phosphatase (n-C18:0) (EC 3.1.3.4), no gene assigned.
- 1,2-Diacyl-sn-glycerol (dioctadecanoyl, n-C18:0) + ATP → ADP + H+ + 1,2-dioctadecanoyl-sn-glycerol 3-phosphate in the cytosol. diacylglycerol kinase (n-C18:0) (EC 2.7.1.107), encoded by g.1878.peg.2202.
- 1-octadecanoyl-sn-glycerol 3-phosphate + Octadecanoyl-ACP (n-C18:0ACP) → acyl carrier protein + 1,2-dioctadecanoyl-sn-glycerol 3-phosphate in the cytosol. 1-octadecanoyl-sn-glycerol 3-phosphate O-acyltransferase (n-C18:0) (EC 2.3.1.51), encoded by g.1878.peg.508.
- Glycerol 3-phosphate + cis-octadec-11-enoyl-[acyl-carrier protein] (n-C18:1) → 1-octadec-11-enoyl-sn-glycerol 3-phosphate + acyl carrier protein in the cytosol. glycerol-3-phosphate acyltransferase (C18:1) (EC 2.3.1.15), encoded by g.1878.peg.2051 and g.1878.peg.1932.
- 1-octadec-11-enoyl-sn-glycerol 3-phosphate + cis-octadec-11-enoyl-[acyl-carrier protein] (n-C18:1) → acyl carrier protein + 1,2-dioctadec-11-enoyl-sn-glycerol 3-phosphate in the cytosol. 1-octadec-7-enoyl-sn-glycerol 3-phosphate O-acyltransferase (n-C18:1) (EC 2.3.1.51), encoded by g.1878.peg.508.
- CTP + H+ + 1,2-dioctadec-11-enoyl-sn-glycerol 3-phosphate → CDP-1,2-dioctadec-11-enoylglycerol + Diphosphate in the cytosol. CDP-diacylglycerol synthetase (n-C18:1) (EC 2.7.7.41), encoded by g.1878.peg.1142.
- CDP-1,2-dioctadec-11-enoylglycerol + Glycerol 3-phosphate → CMP + H+ + Phosphatidylglycerophosphate (dioctadec-11-enoyl, n-C18:1) in the cytosol. Phosphatidylglycerol synthase (n-C18:1) (EC 2.7.8.5), encoded by g.1878.peg.1531.
- H2O + Phosphatidylglycerophosphate (dioctadec-11-enoyl, n-C18:1) → Phosphatidylglycerol (dioctadec-11-enoyl, n-C18:1) + phosphate in the cytosol. phosphatidylglycerol phosphate phosphatase (n-C18:1) (EC 3.1.3.27), encoded by g.1878.peg.241.
- fa4coa,Anteiso-C15:0 CoA Anteisopentadecanoyl-CoA + Glycerol 3-phosphate + H+ → 1-anteisopentadecanoyl-sn-glycerol 3-phosphate (12-methyl-tetradecanoyl, anteiso-C15) + CoA in the cytosol. anteisopentadecanoyl-glycerol-3-phosphate O-acyltransferase (EC 2.3.1.15), encoded by g.1878.peg.2051 and g.1878.peg.1932.
- 1-anteisopentadecanoyl-sn-glycerol 3-phosphate (12-methyl-tetradecanoyl, anteiso-C15) + fa4coa,Anteiso-C15:0 CoA Anteisopentadecanoyl-CoA → CoA + H+ + 1,2-dianteisopentadecanoyl-sn-glycerol 3-phosphate (12-methyl-tetradecanoyl, anteiso-C15) in the cytosol. anteisopentadecanoyl-1-acylglycerol-3-phosphate O-acyltransferase (EC 2.3.1.51), encoded by g.1878.peg.508.
- CTP + H+ + 1,2-dianteisopentadecanoyl-sn-glycerol 3-phosphate (12-methyl-tetradecanoyl, anteiso-C15) → CDP-1,2-dianteisopentadecanoylglycerol (12-methyl-tetradecanoyl, anteiso-C15) + Diphosphate in the cytosol. anteisopentadecanoyl-phosphatidate cytidylyltransferase (EC 2.7.7.41), encoded by g.1878.peg.1142.
- CDP-1,2-dianteisopentadecanoylglycerol (12-methyl-tetradecanoyl, anteiso-C15) + Glycerol 3-phosphate → CMP + H+ + Phosphatidylglycerophosphate (12-methyl-tetradecanoyl, anteiso-C15) in the cytosol. anteisopentadecanoyl-CDPdiacylglycerolsn-glycerol-3-phosphate 3-phosphatidyltransferase (EC 2.7.8.5), encoded by g.1878.peg.1531.
- H2O + Phosphatidylglycerophosphate (12-methyl-tetradecanoyl, anteiso-C15) → Phosphatidylglycerol (12-methyl-tetradecanoyl, anteiso-C15) + phosphate in the cytosol. anteisopentadecanoyl-Phosphatidylglycerophosphate phosphohydrolase (EC 3.1.3.27), encoded by g.1878.peg.241.
- fa12coa,Anteiso-C17:0 CoA Anteisoheptadecanoyl-CoA + Glycerol 3-phosphate → 1-anteisoheptadecanoyl-sn-glycerol 3-phosphate (14-methyl-hexadecanoyl, anteiso-C17) + CoA in the cytosol. anteisoheptadecanoyl-glycerol-3-phosphate O-acyltransferase (EC 2.3.1.15), encoded by g.1878.peg.1932 and g.1878.peg.2051.
- 1-anteisoheptadecanoyl-sn-glycerol 3-phosphate (14-methyl-hexadecanoyl, anteiso-C17) + fa12coa,Anteiso-C17:0 CoA Anteisoheptadecanoyl-CoA → CoA + 1,2-dianteisoheptadecanoyl-sn-glycerol 3-phosphate (14-methyl-hexadecanoyl, anteiso-C17) in the cytosol. anteisoheptadecanoyl-1-acylglycerol-3-phosphate O-acyltransferase (EC 2.3.1.51), encoded by g.1878.peg.508.
- CTP + H+ + 1,2-dianteisoheptadecanoyl-sn-glycerol 3-phosphate (14-methyl-hexadecanoyl, anteiso-C17) → CDP-1,2-dianteisoheptadecanoylglycerol (14-methyl-hexadecanoyl, anteiso-C17) + Diphosphate in the cytosol. anteisoheptadecanoyl-phosphatidate cytidylyltransferase (EC 2.7.7.41), encoded by g.1878.peg.1142.
- CDP-1,2-dianteisoheptadecanoylglycerol (14-methyl-hexadecanoyl, anteiso-C17) + Glycerol 3-phosphate → CMP + H+ + Phosphatidylglycerophosphate (14-methyl-hexadecanoyl, anteiso-C17) in the cytosol. anteisoheptadecanoyl-CDPdiacylglycerolsn-glycerol-3-phosphate 3-phosphatidyltransferase (EC 2.7.8.5), encoded by g.1878.peg.1531.
- H2O + Phosphatidylglycerophosphate (14-methyl-hexadecanoyl, anteiso-C17) → Phosphatidylglycerol (14-methyl-hexadecanoyl, anteiso-C17) + phosphate in the cytosol. anteisoheptadecanoyl-Phosphatidylglycerophosphate phosphohydrolase (EC 3.1.3.27), encoded by g.1878.peg.241.
- CDP-1,2-dianteisoheptadecanoylglycerol (14-methyl-hexadecanoyl, anteiso-C17) + L-serine → CMP + H+ + Phosphatidylserine (14-methyl-hexadecanoyl, anteiso-C17) in the cytosol. anteisoheptadecanoyl-CDPdiacylglycerol-serine O-phosphatidyltransferase (EC 2.7.8.8), no gene assigned.
- H+ + Phosphatidylserine (14-methyl-hexadecanoyl, anteiso-C17) → CO2 + Phosphatidylethanolamine (14-methyl-hexadecanoyl, anteiso-C17) in the cytosol. anteisoheptadecanoyl-phosphatidylserine decarboxylase (EC 4.1.1.65), no gene assigned.
- H2O + 1,2-dianteisoheptadecanoyl-sn-glycerol 3-phosphate (14-methyl-hexadecanoyl, anteiso-C17) → 1,2-Dianteisoheptadecanoyl-sn-glycerol + phosphate in the cytosol. anteisoheptadecanoyl-phosphatidic acid phosphatase (EC 3.1.3.4), no gene assigned.
- 1,2-Dianteisoheptadecanoyl-sn-glycerol + UDPglucose ⇌ H+ + Monoglucosyl-1,2 dianteisoheptadecanoylglycerol + UDP in the cytosol. anteisoheptadecanoyl-UDP-glucosyltransferase (monoglucosyl), no gene assigned.
- Monoglucosyl-1,2 dianteisoheptadecanoylglycerol + UDPglucose ⇌ Diglucosyl-1,2 dianteisoheptadecanoylglycerol + H+ + UDP in the cytosol. anteisoheptadecanoyl-UDP-glucosyltransferase (diglucosyl), no gene assigned.
- 1,2-Dianteisoheptadecanoyl-sn-glycerol + ATP → ADP + H+ + 1,2-dianteisoheptadecanoyl-sn-glycerol 3-phosphate (14-methyl-hexadecanoyl, anteiso-C17) in the cytosol. anteisoheptadecanoyl-Diacylglycerol kinase (EC 2.7.1.107), encoded by g.1878.peg.2202.
- Glycerol 3-phosphate + H+ + fa1coa,Iso-C14:0 CoA Isotetradecanoyl-CoA → 1-isotetradecanoyl-sn-glycerol 3-phosphate (12-methyl-tridecanoyl, iso-C14) + CoA in the cytosol. isotetradecanoyl-glycerol-3-phosphate O-acyltransferase (EC 2.3.1.15), encoded by g.1878.peg.2051 and g.1878.peg.1932.
- 1-isotetradecanoyl-sn-glycerol 3-phosphate (12-methyl-tridecanoyl, iso-C14) + fa1coa,Iso-C14:0 CoA Isotetradecanoyl-CoA → CoA + H+ + 1,2-diisotetradecanoyl-sn-glycerol 3-phosphate (12-methyl-tridecanoyl, iso-C14) in the cytosol. isotetradecanoyl-1-acylglycerol-3-phosphate O-acyltransferase (EC 2.3.1.51), encoded by g.1878.peg.508.
- CTP + H+ + 1,2-diisotetradecanoyl-sn-glycerol 3-phosphate (12-methyl-tridecanoyl, iso-C14) → CDP-1,2-diisotetradecanoylglycerol (12-methyl-tridecanoyl, iso-C14) + Diphosphate in the cytosol. isotetradecanoyl-phosphatidate cytidylyltransferase (EC 2.7.7.41), encoded by g.1878.peg.1142.
- CDP-1,2-diisotetradecanoylglycerol (12-methyl-tridecanoyl, iso-C14) + Glycerol 3-phosphate → CMP + H+ + Phosphatidylglycerophosphate (12-methyltridecanoyl, iso-C14) in the cytosol. isotetradecanoyl-CDPdiacylglycerolsn-glycerol-3-phosphate 3-phosphatidyltransferase (EC 2.7.8.5), encoded by g.1878.peg.1531.
- H2O + Phosphatidylglycerophosphate (12-methyltridecanoyl, iso-C14) → Phosphatidylglycerol (12-methyltridecanoyl, iso-C14) + phosphate in the cytosol. isotetradecanoyl-Phosphatidylglycerophosphate phosphohydrolase (EC 3.1.3.27), encoded by g.1878.peg.241.
- Glycerol 3-phosphate + H+ + fa3coa,Iso-C15:0 CoA Isopentadecanoyl-CoA → 1-isopentadecanoyl-sn-glycerol 3-phosphate (13-methyl-tetradecanoyl, iso-C15) + CoA in the cytosol. isopentadecanoyl-glycerol-3-phosphate O-acyltransferase (EC 2.3.1.15), encoded by g.1878.peg.1932 and g.1878.peg.2051.
- 1-isopentadecanoyl-sn-glycerol 3-phosphate (13-methyl-tetradecanoyl, iso-C15) + fa3coa,Iso-C15:0 CoA Isopentadecanoyl-CoA → CoA + H+ + 1,2-diisopentadecanoyl-sn-glycerol 3-phosphate (13-methyl-tetradecanoyl, iso-C15) in the cytosol. isopentadecanoyl-1-acylglycerol-3-phosphate O-acyltransferase (EC 2.3.1.51), encoded by g.1878.peg.508.
- CTP + H+ + 1,2-diisopentadecanoyl-sn-glycerol 3-phosphate (13-methyl-tetradecanoyl, iso-C15) → CDP-1,2-diisopentadecanoylglycerol (13-methyl-tetradecanoyl, iso-C15) + Diphosphate in the cytosol. isopentadecanoyl-phosphatidate cytidylyltransferase (EC 2.7.7.41), encoded by g.1878.peg.1142.
- CDP-1,2-diisopentadecanoylglycerol (13-methyl-tetradecanoyl, iso-C15) + Glycerol 3-phosphate → CMP + H+ + Phosphatidylglycerophosphate (13-methyltetradecanoyl, iso-C15) in the cytosol. isopentadecanoyl-CDPdiacylglycerolsn-glycerol-3-phosphate 3-phosphatidyltransferase (EC 2.7.8.5), encoded by g.1878.peg.1531.
- H2O + Phosphatidylglycerophosphate (13-methyltetradecanoyl, iso-C15) → Phosphatidylglycerol (13-methyltetradecanoyl, iso-C15) + phosphate in the cytosol. isopentadecanoyl-Phosphatidylglycerophosphate phosphohydrolase (EC 3.1.3.27), encoded by g.1878.peg.241.
- Glycerol 3-phosphate + H+ + fa6coa,Iso-C16:0 CoA Isohexadecanoyl-CoA → 1-isohexadecanoyl-sn-glycerol 3-phosphate (14-methyl-pentadecanoyl, iso-C16) + CoA in the cytosol. isohexadecanoyl-glycerol-3-phosphate O-acyltransferase (EC 2.3.1.15), encoded by g.1878.peg.2051 and g.1878.peg.1932.
- 1-isohexadecanoyl-sn-glycerol 3-phosphate (14-methyl-pentadecanoyl, iso-C16) + fa6coa,Iso-C16:0 CoA Isohexadecanoyl-CoA → CoA + H+ + 1,2-diisohexadecanoyl-sn-glycerol 3-phosphate (14-methyl-pentadecanoyl, iso-C16) in the cytosol. isohexadecanoyl-1-acylglycerol-3-phosphate O-acyltransferase (EC 2.3.1.51), encoded by g.1878.peg.508.
- CTP + H+ + 1,2-diisohexadecanoyl-sn-glycerol 3-phosphate (14-methyl-pentadecanoyl, iso-C16) → CDP-1,2-diisohexadecanoylglycerol (14-methyl-pentadecanoyl, iso-C16) + Diphosphate in the cytosol. isohexadecanoyl-phosphatidate cytidylyltransferase (EC 2.7.7.41), encoded by g.1878.peg.1142.
- CDP-1,2-diisohexadecanoylglycerol (14-methyl-pentadecanoyl, iso-C16) + Glycerol 3-phosphate → CMP + H+ + Phosphatidylglycerophosphate (14-methylpentadecanoyl, iso-C16) in the cytosol. isohexadecanoyl-CDPdiacylglycerolsn-glycerol-3-phosphate 3-phosphatidyltransferase (EC 2.7.8.5), encoded by g.1878.peg.1531.
- H2O + Phosphatidylglycerophosphate (14-methylpentadecanoyl, iso-C16) → Phosphatidylglycerol (14-methylpentadecanoyl, iso-C16) + phosphate in the cytosol. isohexadecanoyl-Phosphatidylglycerophosphate phosphohydrolase (EC 3.1.3.27), encoded by g.1878.peg.241.
- Glycerol 3-phosphate + fa11coa, Iso-C17:0 CoA Isoheptadecanoyl-CoA → 1-isoheptadecanoyl-sn-glycerol 3-phosphate (15-methyl-hexadecanoyl, iso-C17) + CoA in the cytosol. isoheptadecanoyl-glycerol-3-phosphate O-acyltransferase (EC 2.3.1.15), encoded by g.1878.peg.2051 and g.1878.peg.1932.
- 1-isoheptadecanoyl-sn-glycerol 3-phosphate (15-methyl-hexadecanoyl, iso-C17) + fa11coa, Iso-C17:0 CoA Isoheptadecanoyl-CoA → CoA + 1,2-diisoheptadecanoyl-sn-glycerol 3-phosphate (15-methyl-hexadecanoyl, iso-C17) in the cytosol. isoheptadecanoyl-1-acylglycerol-3-phosphate O-acyltransferase (EC 2.3.1.51), encoded by g.1878.peg.508.
- CTP + H+ + 1,2-diisoheptadecanoyl-sn-glycerol 3-phosphate (15-methyl-hexadecanoyl, iso-C17) → CDP-1,2-diisoheptadecanoylglycerol (15-methyl-hexadecanoyl, iso-C17) + Diphosphate in the cytosol. isoheptadecanoyl-phosphatidate cytidylyltransferase (EC 2.7.7.41), encoded by g.1878.peg.1142.
- CDP-1,2-diisoheptadecanoylglycerol (15-methyl-hexadecanoyl, iso-C17) + Glycerol 3-phosphate → CMP + H+ + Phosphatidylglycerophosphate (15-methyl-hexadecanoyl, iso-C17) in the cytosol. isoheptadecanoyl-CDPdiacylglycerolsn-glycerol-3-phosphate 3-phosphatidyltransferase (EC 2.7.8.5), encoded by g.1878.peg.1531.
- H2O + Phosphatidylglycerophosphate (15-methyl-hexadecanoyl, iso-C17) → Phosphatidylglycerol (15-methyl-hexadecanoyl, iso-C17) + phosphate in the cytosol. isoheptadecanoyl-Phosphatidylglycerophosphate phosphohydrolase (EC 3.1.3.27), encoded by g.1878.peg.241.
- CDP-1,2-diisoheptadecanoylglycerol (15-methyl-hexadecanoyl, iso-C17) + L-serine → CMP + H+ + Phosphatidylserine (15-methyl-hexadecanoyl, iso-C17) in the cytosol. isoheptadecanoyl-CDPdiacylglycerol-serine O-phosphatidyltransferase (EC 2.7.8.8), no gene assigned.
- H+ + Phosphatidylserine (15-methyl-hexadecanoyl, iso-C17) → CO2 + Phosphatidylethanolamine (15-methyl-hexadecanoyl, iso-C17) in the cytosol. isoheptadecanoyl-phosphatidylserine decarboxylase (EC 4.1.1.65), no gene assigned.
- H2O + 1,2-diisoheptadecanoyl-sn-glycerol 3-phosphate (15-methyl-hexadecanoyl, iso-C17) → 1,2-Diisoheptadecanoyl-sn-glycerol + phosphate in the cytosol. isoheptadecanoyl-phosphatidic acid phosphatase (EC 3.1.3.4), no gene assigned.
- 1,2-Diisoheptadecanoyl-sn-glycerol + ATP → ADP + H+ + 1,2-diisoheptadecanoyl-sn-glycerol 3-phosphate (15-methyl-hexadecanoyl, iso-C17) in the cytosol. isoheptadecanoyl-Diacylglycerol kinase (EC 2.7.1.107), encoded by g.1878.peg.2202.
- CTP + Glycerol 3-phosphate + H+ → CDPglycerol + Diphosphate in the cytosol. glycerol-3-phosphate cytidylyltransferase (EC 2.7.7.39), no gene assigned.
- Glycerol 3-phosphate + NADP+ → Dihydroxyacetone phosphate + H+ + NADPH in the cytosol. glycerol-3-phosphate dehydrogenase (NADP) (EC 1.1.1.94), encoded by g.1878.peg.1119 or g.1878.peg.1119.
- Glycerol 3-phosphate + O2 → Dihydroxyacetone phosphate + Hydrogen peroxide in the cytosol. glycerol 3 phosphate oxidase (EC 1.1.3.21), encoded by g.1878.peg.1132.
- Acetyl-CoA + H2O + 2,3,4,5-Tetrahydrodipicolinate ⇌ N Acetyl L 2 amino 6 oxopimelate + CoA in the cytosol. apolipoprotein N acyl transferase (EC 2.3.1.-), encoded by 512566.5.38.peg.
- 1,2-Diacyl-sn-glycerol (didodecanoyl, n-C12:0) + ATP → ADP + H+ + 1,2-didodecanoyl-sn-glycerol 3-phosphate in the cytosol. diacylglycerol kinase (n-C12:0) (EC 2.7.1.107), encoded by g.1878.peg.2202.
- 1,2-Diacyl-sn-glycerol (ditetradecanoyl, n-C14:0) + ATP → ADP + H+ + 1,2-ditetradecanoyl-sn-glycerol 3-phosphate in the cytosol. diacylglycerol kinase (n-C14:0) (EC 2.7.1.107), encoded by g.1878.peg.2202.
- 1,2-Diacyl-sn-glycerol (ditetradec-7-enoyl, n-C14:1) + ATP → ADP + H+ + 1,2-ditetradec-7-enoyl-sn-glycerol 3-phosphate in the cytosol. diacylglycerol kinase (n-C14:1) (EC 2.7.1.107), encoded by g.1878.peg.2202.
- 1,2-Diacyl-sn-glycerol (dihexadecanoyl, n-C16:0) + ATP → ADP + H+ + 1,2-dihexadecanoyl-sn-glycerol 3-phosphate in the cytosol. diacylglycerol kinase (n-C16:0) (EC 2.7.1.107), encoded by g.1878.peg.2202.
- 1,2-Diacyl-sn-glycerol (dihexadec-9-enoyl, n-C16:1) + ATP → ADP + H+ + 1,2-dihexadec-9-enoyl-sn-glycerol 3-phosphate in the cytosol. diacylglycerol kinase (n-C16:1) (EC 2.7.1.107), encoded by g.1878.peg.2202.
- 1,2-Diacyl-sn-glycerol (dioctadec-11-enoyl, n-C18:1) + ATP → ADP + H+ + 1,2-dioctadec-11-enoyl-sn-glycerol 3-phosphate in the cytosol. diacylglycerol kinase (n-C18:1) (EC 2.7.1.107), encoded by g.1878.peg.2202.
- sn-Glycero-3-phosphocholine + H2O → Choline + Glycerol 3-phosphate + H+ in the cytosol. Glycerophosphodiester Phosphodiesterase (Glycerophosphocholine) (EC 3.1.4.2, 3.1.4.46), encoded by g.1878.peg.2174.
- ATP + Choline → ADP + choline phosphate(1-) + H+ in the cytosol. Choline Kinase (EC 2.7.1.32), encoded by g.1878.peg.1464.
- sn-Glycero-3-phosphoethanolamine + H2O → Ethanolamine + Glycerol 3-phosphate + H+ in the cytosol. Glycerophosphodiester phosphodiesterase (Glycerophosphoethanolamine) (EC 3.1.4.46), encoded by g.1878.peg.2174.
- Glycerophosphoglycerol + H2O → Glycerol 3-phosphate + Glycerol + H+ in the cytosol. Glycerophosphodiester phosphodiesterase (Glycerophosphoglycerol) (EC 3.1.4.46), encoded by g.1878.peg.2174.
- 1,2-Dianteisopentadecanoyl-sn-glycerol + ATP → ADP + H+ + 1,2-dianteisopentadecanoyl-sn-glycerol 3-phosphate (12-methyl-tetradecanoyl, anteiso-C15) in the cytosol. anteisopentadecanoyl-Diacylglycerol kinase (EC 2.7.1.107), encoded by g.1878.peg.2202.
- 1,2-Diisohexadecanoyl-sn-glycerol + ATP → ADP + H+ + 1,2-diisohexadecanoyl-sn-glycerol 3-phosphate (14-methyl-pentadecanoyl, iso-C16) in the cytosol. isohexadecanoyl-Diacylglycerol kinase (EC 2.7.1.107), encoded by g.1878.peg.2202.
- 1,2-Diisopentadecanoyl-sn-glycerol + ATP → ADP + H+ + 1,2-diisopentadecanoyl-sn-glycerol 3-phosphate (13-methyl-tetradecanoyl, iso-C15) in the cytosol. isopentadecanoyl-Diacylglycerol kinase (EC 2.7.1.107), encoded by g.1878.peg.2202.
- 1,2-Diisotetradecanoyl-sn-glycerol + ATP → ADP + H+ + 1,2-diisotetradecanoyl-sn-glycerol 3-phosphate (12-methyl-tridecanoyl, iso-C14) in the cytosol. isotetradecanoyl-Diacylglycerol kinase (EC 2.7.1.107), encoded by g.1878.peg.2202.
- CTP + O-phosphonatoethanaminium(1-) + H+ → CDP-ethanolamine(1-) + Diphosphate in the cytosol. Phosphoethanolamine Cytidyltransferase (EC 2.7.7.14), encoded by g.1878.peg.945.

Subsystem: Glycerophospholipid metabolism